C5-Branched dibasic acid metabolism in Xanthomonas campestris pv. campestris (strain ATCC 33913 / NCPPB 528 / LMG 568)
Subsystem of Path2Models BMID000000141960, a genome-scale metabolic model of Xanthomonas campestris pv. campestris (strain ATCC 33913 / NCPPB 528 / LMG 568). It holds 6 reactions and 10 genes.
The model assigns no subsystems; reactions are grouped by the KEGG pathway of their KEGG reaction, so a group may be only a fragment of its pathway. Arrows are two-way because the pipeline did not curate directions.

1. R03898, EC 4.2.1.35
   H2O + citraconate(2-) ⇌ D-erythro-3-methylmalate(2-)  (intracellular)
   Genes: XCC3330 or XCC3331

2. (2R,3S)-3-methylmalate:NAD+ oxidoreductase, EC 1.1.1.85, 1.1.1.n5
   NADH(2-) + CO(2) + 2-oxobutanoate ⇌ D-erythro-3-methylmalate(2-) + NAD(+)  (intracellular)
   Genes: XCC3328

3. (R)-2-Methylmalate hydro-lyase, EC 4.2.1.35
   H2O + citraconate(2-) ⇌ D-citramalate(2-)  (intracellular)
   Genes: XCC3330 or XCC3331

4. pyruvate:pyruvate acetaldehydetransferase (decarboxylating), EC 2.2.1.6, 4.1.3.18
   H(+) + 2 pyruvate ⇌ CO(2) + 2-acetyllactate  (intracellular)
   Genes: XCC3324 or XCC3325 or MetaCyc_GIXZ_3323_MONOMER or MetaCyc_GIXZ_3322_MONOMER

5. 4-hydroxy-4-methyl-2-oxoglutarate pyruvate-lyase (pyruvate-forming), EC 4.1.3.17
   2 pyruvate ⇌ 4-hydroxy-4-methyl-2-oxoglutarate(2-)  (intracellular)
   Genes: XCC4030

6. Itaconate:CoA ligase (ADP-forming), EC 6.2.1.5
   CoA + itaconate(2-) + ATP ⇌ itaconyl-CoA(5-) + ADP + phosphate  (intracellular)
   Genes: XCC3093 or XCC3094